One subsystem of AGORA2 Bordetella hinzii OH87 BAL007II, a genome-scale metabolic model of Bordetella hinzii OH87 BAL007II, version 2.01: 11 reactions and 15 genes.

reaction | equation | compartment | EC | gene rule | PMID
N-acetylmannosamine 6-phosphate epimerase | N-acetyl-D-mannosamine 6-phosphate(2-) <-> N-acetyl-D-glucosamine 6-phosphate(2-) | cytosol | 5.1.3.9 | g.240068.CDS.1721 | -
Glutamine-Fructose-6-Phosphate Transaminase | D-Fructose 6-phosphate + L-glutamine -> D-Glucosamine 6-phosphate + L-glutamate | cytosol | 2.6.1.16 | g.240068.CDS.2795 | -
UDP-N-Acetylglucosamine Diphosphorylase | N-Acetyl-D-glucosamine 1-phosphate + H+ + UTP -> Diphosphate + UDP-N-acetyl-alpha-D-glucosamine(2-) | cytosol | 2.7.7.23 | g.240068.CDS.2858 and g.240068.CDS.2858 | -
UDP-N-acetylglucosamine 2-epimerase | UDP-N-acetyl-alpha-D-glucosamine(2-) <-> UDP-N-acetyl-D-mannosamine | cytosol | 5.1.3.14 | g.240068.CDS.2229 | -
beta-1,4-N-acetylmannosaminyltransferase | UDP-N-acetyl-D-mannosamine + Undecaprenyl diphospho N-acetyl-glucosamine <-> N-Acetyl-beta-D-mannosaminyl-1,4-N-acetyl-D- glucosaminyldiphosphoundecaprenol + H+ + UDP | cytosol | 2.4.1.187 | g.240068.CDS.1946 | -
UDP-N-acetyl-D-glucosamine 2-epimerase (Hydrolysis) | H2O + UDP-N-acetyl-alpha-D-glucosamine(2-) <-> N-acetyl-D-mannosamine + H+ + UDP | cytosol | 3.2.1.183, 5.1.3.14, 5.1.3.7 | g.240068.CDS.2229 | -
N-acetylneuraminate synthase | N-acetyl-D-mannosamine + H2O + Phosphoenolpyruvate -> N-acetylneuraminate + phosphate | cytosol | 2.5.1.56, 4.1.3.19 | g.240068.CDS.3051 | -
CMP Sialic Acid Synthase | N-acetylneuraminate + CTP -> CMP-N-acetyl-beta-neuraminate(2-) + Diphosphate | cytosol | 2.7.7.43 | g.240068.CDS.3809 | -
UDP-N-Acetylglucosamine 4-Epimerase | UDP-N-acetyl-alpha-D-glucosamine(2-) <-> UDP-N-acetyl-D-galactosamine(2-) | cytosol | 5.1.3.7 | g.240068.CDS.750 or g.240068.CDS.920 or g.240068.CDS.3161 or g.240068.CDS.2840 or g.240068.CDS.2718 | -
UDP-N-acetylglucosamine acyltransferase | (R)-3-Hydroxytetradecanoyl-[acyl-carrier protein] + UDP-N-acetyl-alpha-D-glucosamine(2-) <-> acyl carrier protein + UDP-3-O-(3-hydroxytetradecanoyl)-N-acetylglucosamine | cytosol | 2.3.1.129 | g.240068.CDS.789 | -
UDP-N-acetylglucosamine 1-carboxyvinyltransferase (EC 2.5.1.7) | Phosphoenolpyruvate + UDP-N-acetyl-alpha-D-glucosamine(2-) <-> phosphate + UDP-N-acetyl-3-O-(1-carboxyvinyl)-D-glucosamine | cytosol | 2.5.1.7 | g.240068.CDS.1269 or g.240068.CDS.2396 | -

Genes: g.240068.CDS.3051, g.240068.CDS.1721, g.240068.CDS.3809, g.240068.CDS.2795, g.240068.CDS.1946, g.240068.CDS.2229, g.240068.CDS.750, g.240068.CDS.920, g.240068.CDS.3161, g.240068.CDS.2840, g.240068.CDS.2718, g.240068.CDS.789, g.240068.CDS.1269, g.240068.CDS.2396, g.240068.CDS.2858

Subsystem: Aminosugar metabolism